638_or_mb1_mdr_rdr_dp_mb2_lib_bz_fix (emmaatlls/git_repository_emma): Glycine and Serine Metabolism
Organism: an organism or community that the file does not name
10 reactions and 12 genes.
The model file names no subsystems; reactions are grouped by the subsystem or pathway that their identifiers have in BiGG, VMH, KEGG or MetaCyc, so a group may be only a fragment of its pathway.

reaction | equation | compartment | EC | gene rule | PMID
AHGDx: (S)-alpha-hydroxyglutarate dehydrogenase | (S)-2-Hydroxyglutarate + NAD+ <=> 2-Oxoglutarate + H+ + NADH | cytosol | 1.1.1.272, 1.1.1.399 | PIEJJB_03809 | -
DSERDHr: D-serine dehydrogenase | NADP+ + D-Serine <=> 2-Aminomalonate semialdehyde + H+ + NADPH | cytosol | - | PIEJJB_03687 | -
LSERDHr: L-serine dehydrogenase | NADP+ + L-Serine <=> 2-Aminomalonate semialdehyde + H+ + NADPH | cytosol | 1.1.1.276 | PIEJJB_03687 | -
PGCD: Phosphoglycerate dehydrogenase | 3-Phospho-D-glycerate + NAD+ => 3-Phosphohydroxypyruvate + H+ + NADH | cytosol | 1.1.1.95 | PIEJJB_00837 or PIEJJB_03809 | -
PSERT: Phosphoserine transaminase | 3-Phosphohydroxypyruvate + L-Glutamate => 2-Oxoglutarate + O-Phospho-L-serine | cytosol | 2.6.1.52 | PIEJJB_01231 | -
PSP_L: Phosphoserine phosphatase (L-serine) | H2O + O-Phospho-L-serine => Phosphate + L-Serine | cytosol | 3.1.3.3 | PIEJJB_00041 and PIEJJB_02241 and PIEJJB_02912 | -
GHMT2r: Glycine hydroxymethyltransferase, reversible | L-Serine + 5,6,7,8-Tetrahydrofolate <=> Glycine + H2O + 5,10-Methylenetetrahydrofolate | cytosol | 2.1.2.1 | PIEJJB_03177 | -
SERD_L: L-serine deaminase | L-Serine => Ammonium + Pyruvate | cytosol | 4.3.1.15, 4.3.1.17, 4.3.1.19 | PIEJJB_01103 | -
SHGO: S-2-hydroxyglutarate oxidase | (S)-2-Hydroxyglutarate + O2 => 2-Oxoglutarate + Hydrogen peroxide | cytosol | - | PIEJJB_03391 | -
THRD: L-threonine dehydrogenase | NAD+ + L-Threonine => L-2-Amino-3-oxobutanoate + H+ + NADH | cytosol | 1.1.1.103 | PIEJJB_01677 or PIEJJB_01926 | -

Genes: PIEJJB_03809, PIEJJB_03687, PIEJJB_03177, PIEJJB_00837, PIEJJB_01231, PIEJJB_00041, PIEJJB_02241, PIEJJB_02912, PIEJJB_01103, PIEJJB_03391, PIEJJB_01677, PIEJJB_01926